PR_RA_Cellulose (itsamit/BovineGut): genome-scale metabolic model of an organism or community that the file does not name
File PR_RA_Cellulose.sbml in the GitHub repository itsamit/BovineGut.

The model has 2469 reactions, 2562 metabolites and 1153 genes. Metabolites by compartment: c0ra 1206, c0pr 1120, extracellular space 231, cytosol 5.
The model file names no subsystems; reactions are grouped by the subsystem or pathway that their identifiers have in BiGG, VMH, KEGG or MetaCyc, so a group may be only a fragment of its pathway.

Subsystems (reactions, genes):
- Reactions with no subsystem: 778, 447
- Transport: 163, 70
- Exchange and demand reactions: 123, 0
- Purine metabolism: 95, 73
- Pyrimidine metabolism: 76, 76
- Fatty acid biosynthesis: 69, 22
- Porphyrin and chlorophyll metabolism: 61, 26
- Glycine, serine and threonine metabolism: 40, 44
- Arginine and proline metabolism: 39, 29
- Phenylalanine, tyrosine and tryptophan biosynthesis: 39, 32
- Glycolysis / Gluconeogenesis: 36, 40
- Pentose and glucuronate interconversions: 34, 35
- Cysteine and methionine metabolism: 33, 40
- Starch and sucrose metabolism: 29, 49
- Alanine, aspartate and glutamate metabolism: 28, 44
- Nicotinate and nicotinamide metabolism: 28, 33
- Terpenoid backbone biosynthesis: 27, 20
- Amino sugar and nucleotide sugar metabolism: 27, 34
- Folate biosynthesis: 26, 18
- Histidine metabolism: 26, 24
- Valine, leucine and isoleucine biosynthesis: 26, 10
- Galactose metabolism: 26, 35
- Ubiquinone and other terpenoid-quinone biosynthesis: 26, 16
- Pantothenate and CoA biosynthesis: 25, 20
- One carbon pool by folate: 21, 14
- Riboflavin metabolism: 19, 12
- Lipopolysaccharide biosynthesis: 19, 14
- Fructose and mannose metabolism: 18, 23
- Pentose phosphate pathway: 17, 23
- Vitamin B6 metabolism: 16, 11
- Thiamine metabolism: 16, 13
- Lysine biosynthesis: 16, 8
- Citrate cycle (TCA cycle): 15, 8
- Propanoate metabolism: 15, 16
- Peptidoglycan biosynthesis: 14, 11
- Primary bile acid biosynthesis: 14, 11
- Fatty acid elongation: 13, 3
- Glycerophospholipid metabolism: 13, 13
- Valine, leucine and isoleucine degradation: 13, 7
- Glyoxylate and dicarboxylate metabolism: 13, 16
- Streptomycin biosynthesis: 12, 23
- Naphthalene degradation: 12, 5
- Pyruvate metabolism: 12, 19
- Glutathione metabolism: 10, 12
- beta-Alanine metabolism: 10, 12
- Biosynthesis of unsaturated fatty acids: 10, 1
- Taurine and hypotaurine metabolism: 8, 9
- Phenylalanine metabolism: 8, 10
- Atrazine degradation: 8, 5
- D-Glutamine and D-glutamate metabolism: 8, 6
- Inositol phosphate metabolism: 8, 9
- Sphingolipid metabolism: 7, 31
- Methane metabolism: 7, 13
- Ascorbate and aldarate metabolism: 7, 12
- Geraniol degradation: 7, 3
- Retinol metabolism: 7, 5
- Anthocyanin biosynthesis: 6, 3
- Carbon fixation in photosynthetic organisms: 6, 7
- Butanoate metabolism: 6, 13
- Lysine degradation: 5, 4
- Limonene and pinene degradation: 5, 3
- Drug metabolism - other enzymes: 5, 7
- Polycyclic aromatic hydrocarbon degradation: 5, 3
- Aminobenzoate degradation: 5, 6
- Biosynthesis of 12-, 14- and 16-membered macrolides: 4, 2
- Arachidonic acid metabolism: 4, 4
- Ether lipid metabolism: 4, 3
- Cyanoamino acid metabolism: 4, 4
- superpathway of chorismate metabolism: 4, 2
- Tryptophan metabolism: 4, 2
- D-Alanine metabolism: 4, 2
- Zeatin biosynthesis: 4, 2
- long-chain fatty acid activation: 4, 8
- alpha-Linolenic acid metabolism: 3, 1
- Fatty Acid Degradation: 3, 5
- Xylene degradation: 3, 2
- Nitrogen metabolism: 3, 2
- Drug metabolism - cytochrome P450: 3, 3
- sophoraflavanone G biosynthesis: 3, 4
- Glycosphingolipid biosynthesis - ganglio series: 3, 17
- Benzoate degradation: 3, 2
- Tyrosine metabolism: 3, 4
- Steroid biosynthesis: 3, 1
- 6-hydroxymethyl-dihydropterin diphosphate biosynthesis II (Methanocaldococcus): 3, 0
- S-adenosyl-L-methionine cycle I: 2, 2
- superpathway of purines degradation in plants: 2, 2
- superpathway of (Kdo)2-lipid A biosynthesis: 2, 2
- Phosphonate and phosphinate metabolism: 2, 2
- 2-deoxy-D-glucose 6-phosphate degradation: 2, 2
- pyruvate fermentation to opines: 2, 2
- citrate lyase activation: 2, 2
- Clavulanic acid biosynthesis: 2, 3
- succinoglycan biosynthesis: 2, 4
- Indole alkaloid biosynthesis: 2, 2
- Chloroalkane and chloroalkene degradation: 2, 3
- rubber biosynthesis: 2, 2
- superpathway of phospholipid biosynthesis II (plants): 2, 4
- ATP biosynthesis: 2, 11
- Caprolactam degradation: 2, 2
- lactose degradation II: 2, 16
- Carotenoid biosynthesis: 2, 1
- aerobic respiration I (cytochrome c): 2, 3
- Glycerolipid metabolism: 2, 4
- L-lysine biosynthesis V: 2, 2
- Sesquiterpenoid and triterpenoid biosynthesis: 2, 2
- Carbon fixation pathways in prokaryotes: 2, 3
- sedoheptulose bisphosphate bypass: 2, 6
- 2'-deoxymugineic acid phytosiderophore biosynthesis: 2, 4
- L-leucine degradation I: 2, 0
- enterobacterial common antigen biosynthesis: 2, 1
- poly(ribitol phosphate) wall teichoic acid biosynthesis I (B. subtilis): 2, 0
- superpathway of branched chain amino acid biosynthesis: 2, 0
- Lipid A-core biosynthesis (E. coli K-12): 2, 0
- Biosynthesis of siderophore group nonribosomal peptides: 1, 2
- (aminomethyl)phosphonate degradation: 1, 1
- fructan biosynthesis: 1, 1
- Polyketide sugar unit biosynthesis: 1, 1
- Biotin metabolism: 1, 1
- Penicillin and cephalosporin biosynthesis: 1, 1
- Toluene degradation: 1, 1
- ophiobolin F biosynthesis: 1, 1
- Metabolism of xenobiotics by cytochrome P450: 1, 3
- L-cysteine degradation III: 1, 1
- Monoterpenoid biosynthesis: 1, 1
- superpathway of ergosterol biosynthesis I: 1, 0
- L-methionine biosynthesis II (plants): 1, 0
- iron reduction and absorption: 1, 0
- Ethylbenzene degradation: 1, 1
- 1,3-propanediol biosynthesis (engineered): 1, 1
- Lipoic acid metabolism: 1, 1
- DDT degradation: 1, 1
- glucose and glucose-1-phosphate degradation: 1, 1
- Phenylpropanoid biosynthesis: 1, 1
- Dioxin degradation: 1, 1
- L-isoleucine degradation I: 1, 0
- superpathway of phospholipid biosynthesis I (bacteria): 1, 0
- L-lysine biosynthesis I: 1, 0
- Butirosin and neomycin biosynthesis: 1, 0
- aminopropanol phosphate biosynthesis II: 1, 0

Biomass reaction GramPositiveBiomass auto biomass: 0.00180606 Stearoyllipoteichoic acid (n=24), linked, glucose substituted + DNA replication + 0.00180606 tcam + 0.00858713 phosphatidylethanolamine dioctadecanoyl + 41.2914 ATP + 0.00180606 Anteisoheptadecanoyllipoteichoic acid (n=24), linked, N-acetyl-D-glucosamine + 0.186842 L-Threonine + 0.00180606 Stearoyllipoteichoic acid (n=24), linked, N-acetyl-D-glucosamine + 0.267561 L-Alanine + 0.00180606 glycerol teichoic acid (n=45), linked, glucose substituted + 0.00180606 Isoheptadecanoyllipoteichoic acid (n=24), linked, D-alanine substituted + 0.00180606 glycerol teichoic acid (n=45), linked, D-ala substituted + 0.0282247 UTP + RNA transcription + 0.00180606 Isoheptadecanoyllipoteichoic acid (n=24), linked, N-acetyl-D-glucosamine + 0.00793966 Sulfate + 0.00793966 Mg + 0.00793966 ACP + 0.00180606 glycerol teichoic acid (n=45), linked, unsubstituted + 0.00180606 Anteisoheptadecanoyllipoteichoic acid (n=24), linked, unsubstituted + 0.00793966 10-Formyltetrahydrofolate + 0.34746 L-Leucine + 0.00793966 Cl- + 0.307716 L-Valine + 0.0134367 dCTP + 0.0134367 dGTP + 0.00793966 NAD + 0.00793966 Calomide + 0.0134367 dATP + 0.00793966 NADP + Protein biosynthesis + 0.148326 L-Asparagine + 0.00858713 Diisoheptadecanoylphosphatidylglycerol + 0.00793966 Co2+ + 0.00180606 Isoheptadecanoyllipoteichoic acid (n=24), linked, unsubstituted + 0.00180606 Stearoyllipoteichoic acid (n=24), linked, D-alanine substituted + 0.00858713 Dianteisoheptadecanoylphosphatidylglycerol + 0.00858713 Dianteisoheptadecanoylphosphatidylethanolamine + 0.00180606 Anteisoheptadecanoyllipoteichoic acid (n=24), linked, glucose substituted + 0.00858713 Isoheptadecanoylcardiolipin (B. subtilis) + 0.00858713 Diisoheptadecanoylphosphatidylethanolamine + 0.00793966 GSH + 0.00858713 Stearoylcardiolipin (B. subtilis) + 0.00180606 Stearoyllipoteichoic acid (n=24), linked, unsubstituted + 0.00793966 Cu2+ + 0.00180606 Anteisoheptadecanoyllipoteichoic acid (n=24), linked, D-alanine substituted + 0.00180606 Isoheptadecanoyllipoteichoic acid (n=24), linked, glucose substituted + 0.00180606 Peptidoglycan polymer (n subunits) + 0.00793966 5-Methyltetrahydrofolate + 0.00793966 CoA + 0.00793966 S-Adenosyl-L-methionine + 0.00793966 Mn2+ + 0.00793966 K+ + 0.00793966 fe3 + 0.00793966 Fe2+ + 0.00793966 Heme + 0.00793966 FAD + 0.00180606 Bactoprenyl diphosphate + 0.00793966 Putrescine + 0.00793966 Ca2+ + 0.148326 L-Aspartate + 0.00858713 Anteisoheptadecanoylcardiolipin (B. subtilis) + 0.193398 L-Arginine + 0.261005 L-Glutamine + 0.216753 L-Serine + 0.270429 L-Isoleucine + 0.00793966 Riboflavin + 0.00858713 Phosphatidylglycerol dioctadecanoyl + 0.0134367 TTP + 0.261005 L-Glutamate + 0.00793966 Pyridoxal phosphate + 0.00793966 Siroheme + 0.113498 L-Methionine + 0.409331 Glycine + 0.00793966 Tetrahydrofolate + 0.0424026 GTP + 0.0544956 L-Tryptophan + 0.11104 L-Tyrosine + 0.176189 L-Phenylalanine => Biomass + 45.257 H+ + 0.00793966 Dimethylbenzimidazole + 0.00793966 Cobinamide + 0.00722423 Peptidoglycan polymer (n-1 subunits) + 0.00793966 apo-ACP + 41.2491 Phosphate + 45.354 H2O + 41.257 ADP

Biomass reaction GramNegativeBiomass auto biomass: 0.010648 Isoheptadecanoylcardiolipin (B. subtilis) + 0.010648 Phosphatidylglycerol dioctadecanoyl + 0.010648 Diisoheptadecanoylphosphatidylethanolamine + 0.127801 L-Methionine + 0.00309647 Cl- + 0.00309647 Mg + 0.00309647 FAD + 0.0761465 L-Cysteine + 0.00309647 NADP + 0.010648 Anteisoheptadecanoylcardiolipin (B. subtilis) + 0.010648 Stearoylcardiolipin (B. subtilis) + DNA replication + 0.154519 L-Phenylalanine + 0.00309647 NAD + 0.0472019 L-Tryptophan + 0.00309647 Tetrahydrofolate + 0.00309647 CoA + 0.0792636 L-Histidine + 0.0908319 UTP + 0.0160207 dATP + 0.00309647 Spermidine + 0.211073 L-Threonine + Protein biosynthesis + 0.00309647 S-Adenosyl-L-methionine + 0.00309647 Pyridoxal phosphate + 0.010648 phosphatidylethanolamine dioctadecanoyl + 0.0160207 dGTP + 0.00309647 Ubiquinone-8 + 0.219088 L-Glutamine + 0.0160207 TTP + 0.375389 L-Leucine + 0.00309647 Zn2+ + 0.120677 L-Tyrosine + 0.00309647 K+ + 0.00309647 Putrescine + 0.00309647 TPP + 0.352233 L-Valine + 0.00309647 Co2+ + 0.00309647 Heme + 0.0250106 core oligosaccharide lipid A + 0.0160207 dCTP + 40.1102 ATP + RNA transcription + 0.00309647 Menaquinone 8 + 0.179456 L-Serine + 0.00309647 Ca2+ + 0.00309647 Fe2+ + 0.00309647 Siroheme + 0.0250106 Bactoprenyl diphosphate + 0.50987 Glycine + 0.246697 L-Arginine + 0.010648 Dianteisoheptadecanoylphosphatidylglycerol + 0.010648 Dianteisoheptadecanoylphosphatidylethanolamine + 0.0841036 CTP + 0.010648 Diisoheptadecanoylphosphatidylglycerol + 0.00309647 5-Methyltetrahydrofolate + 0.00309647 Riboflavin + 0.241799 L-Isoleucine + 0.200831 L-Aspartate + 0.00309647 GSH + 0.00309647 Sulfate + 0.00309647 Calomide + 0.00309647 2-Demethylmenaquinone 8 + 0.184355 L-Proline + 0.00309647 Cu2+ + 0.00309647 10-Formyltetrahydrofolate + 0.0250106 Peptidoglycan polymer (n subunits) + 0.00309647 ACP + 0.427934 L-Alanine + 0.00309647 fe3 => Biomass + 0.00309647 Cobinamide + 0.484601 PPi + 39.9969 Phosphate + 40 ADP + 0.00309647 Dimethylbenzimidazole + 0.00309647 apo-ACP + 0.0250106 Peptidoglycan polymer (n-1 subunits) + 40 H+